SRR22360838_bin.1 (ParkinsonLab/Chicken_microbiome): (5Z)-dodecenoate biosynthesis I
Organism: an organism or community that the file does not name
45 reactions and 2 genes.

1. Dodecanoyl-[acyl-carrier protein]:malonyl-CoA C-acyltransferase(decarboxylating, oxoacyl- and enoyl-reducing), EC 1.3.1.9
   H+ + NADH + (2E)-Dodecenoyl-[acp] -> NAD + Dodecanoyl-ACP  (cytosol)
   Genes: k141_10443_208_966

2. dodecanoyl-[acyl-carrier-protein]:malonyl-[acyl-carrier-protein] C-acyltransferase (decarboxylating), EC 2.3.1.179, 2.3.1.41
   H+ + Dodecanoyl-ACP + Malonyl-acyl-carrierprotein- -> CO2 + ACP + 3-oxotetradecanoyl-acp  (cytosol)
   Genes: k141_5185_2465_3655

3. (3R)-3-Hydroxybutanoyl-[acyl-carrier-protein] hydro-lyase, EC 4.2.1.59, 4.2.1.58, 4.2.1.60, 4.2.1.61
   (R)-3-Hydroxybutanoyl-[acyl-carrier protein] -> H2O + But-2-enoyl-[acyl-carrier protein]  (cytosol)

4. Butyryl-[acyl-carrier protein]:malonyl-CoA C-acyltransferase(decarboxylating, oxoacyl- and enoyl-reducing), EC 1.3.1.9
   H+ + NADH + But-2-enoyl-[acyl-carrier protein] -> NAD + Butyryl-ACP  (cytosol)
   Genes: k141_10443_208_966

5. butyryl-[acyl-carrier protein]:malonyl-[acyl-carrier-protein] C-acyltransferase (decarboxylating), EC 2.3.1.179, 2.3.1.41
   H+ + Butyryl-ACP + Malonyl-acyl-carrierprotein- -> CO2 + ACP + 3-Oxohexanoyl-[acp]  (cytosol)
   Genes: k141_5185_2465_3655

6. 3-hydroxyacyl-[acyl-carrier-protein] dehydratase (n-C4:0), EC 4.2.1.59, 4.2.1.58, 4.2.1.60, 4.2.1.61
   (R)-3-Hydroxyacyl-[acyl-carrier protein] <-> H2O + But-2-enoyl-[acyl-carrier protein]  (cytosol)

7. (3R)-3-Hydroxybutanoyl-[acyl-carrier-protein] hydro-lyase, EC 4.2.1.59, 4.2.1.58, 4.2.1.60, 4.2.1.61
   D-3-Hydroxyhexanoyl-[acp] <-> H2O + (2E)-Hexenoyl-[acp]  (cytosol)

8. Hexanoyl-[acyl-carrier protein]:malonyl-CoA C-acyltransferase(decarboxylating, oxoacyl- and enoyl-reducing), EC 1.3.1.9
   H+ + NADH + (2E)-Hexenoyl-[acp] -> NAD + Hexanoyl-ACP  (cytosol)
   Genes: k141_10443_208_966

9. hexanoyl-[acyl-carrier protein]:malonyl-[acyl-carrier-protein] C-acyltransferase (decarboxylating), EC 2.3.1.179, 2.3.1.41
   H+ + Hexanoyl-ACP + Malonyl-acyl-carrierprotein- -> CO2 + ACP + 3-oxooctanoyl-acp  (cytosol)
   Genes: k141_5185_2465_3655

10. (3R)-3-Hydroxypalmitoyl-[acyl-carrier-protein] hydro-lyase, EC 4.2.1.59, 4.2.1.58, 4.2.1.60, 4.2.1.61
   R-3-hydroxypalmitoyl-acyl-carrierprotein- <-> H2O + (2E)-Hexadecenoyl-[acp]  (cytosol)

11. Hexadecanoyl-[acyl-carrier protein]:malonyl-CoA C-acyltransferase(decarboxylating, oxoacyl- and enoyl-reducing), EC 1.3.1.9
   H+ + NADH + (2E)-Hexadecenoyl-[acp] -> NAD + hexadecanoyl-acp  (cytosol)
   Genes: k141_10443_208_966

12. trans hexadecenoyl-[acp] reductase, EC 1.3.1.9
   H+ + NADH + (2E)-Hexadecenoyl-[acp] -> NAD + Palmitoyl-ACP  (cytosol)
   Genes: k141_10443_208_966

13. 3-oxoacyl-[acyl-carrier-protein] synthase (n-C18:0), EC 2.3.1.179, 2.3.1.41
   H+ + Malonyl-acyl-carrierprotein- + Palmitoyl-ACP -> CO2 + ACP + 3-Oxooctadecanoyl-[acyl-carrier protein]  (cytosol)
   Genes: k141_5185_2465_3655

14. (3R)-3-Hydroxybutanoyl-[acyl-carrier-protein] hydro-lyase, EC 4.2.1.59, 4.2.1.58, 4.2.1.60, 4.2.1.61
   (R)-3-Hydroxydecanoyl-[acyl-carrier protein] <-> H2O + (2E)-Decenoyl-[acp]  (cytosol)

15. Decanoyl-[acyl-carrier protein]:malonyl-CoA C-acyltransferase(decarboxylating, oxoacyl- and enoyl-reducing), EC 1.3.1.9
   H+ + NADH + (2E)-Decenoyl-[acp] -> NAD + Decanoyl-ACP  (cytosol)
   Genes: k141_10443_208_966

16. Decanoyl-[acyl-carrier protein]:malonyl-[acyl-carrier-protein] C-acyltransferase (decarboxylating), EC 2.3.1.179, 2.3.1.41
   H+ + Decanoyl-ACP + Malonyl-acyl-carrierprotein- -> CO2 + ACP + 3-oxododecanoyl-acp  (cytosol)
   Genes: k141_5185_2465_3655

17. (3R)-3-Hydroxybutanoyl-[acyl-carrier-protein] hydro-lyase, EC 4.2.1.59, 4.2.1.58, 4.2.1.60, 4.2.1.61
   (R)-3-Hydroxyoctanoyl-[acyl-carrier protein] -> H2O + (2E)-Octenoyl-[acp]  (cytosol)

18. Octanoyl-[acyl-carrier protein]:malonyl-CoA C-acyltransferase(decarboxylating, oxoacyl- and enoyl-reducing), EC 1.3.1.9
   H+ + NADH + (2E)-Octenoyl-[acp] -> NAD + Octanoyl-ACP  (cytosol)
   Genes: k141_10443_208_966

19. Octanoyl-[acyl-carrier protein]:malonyl-[acyl-carrier-protein] C-acyltransferase (decarboxylating), EC 2.3.1.179, 2.3.1.41
   H+ + Octanoyl-ACP + Malonyl-acyl-carrierprotein- -> CO2 + 3-oxodecanoyl-acp + ACP  (cytosol)
   Genes: k141_5185_2465_3655

20. (3R)-3-Hydroxypalmitoyl-[acyl-carrier-protein] hydro-lyase, EC 4.2.1.59, 4.2.1.58, 4.2.1.60, 4.2.1.61
   HMA <-> H2O + (2E)-Tetradecenoyl-[acp]  (cytosol)

21. Tetradecanoyl-[acyl-carrier protein]:malonyl-CoA C-acyltransferase(decarboxylating, oxoacyl- and enoyl-reducing), EC 1.3.1.9
   H+ + NADH + (2E)-Tetradecenoyl-[acp] -> NAD + Myristoyl-ACP  (cytosol)
   Genes: k141_10443_208_966

22. Tetradecanoyl-[acyl-carrier protein]:malonyl-[acyl-carrier-protein] C-acyltransferase (decarboxylating), EC 2.3.1.179, 2.3.1.41
   H+ + Myristoyl-ACP + Malonyl-acyl-carrierprotein- -> CO2 + ACP + 3-oxohexadecanoyl-acp  (cytosol)
   Genes: k141_5185_2465_3655

23. acyl-[acyl-carrier-protein]:NAD+ oxidoreductase, EC 1.3.1.9
   H+ + NADH + trans-2,3-Dehydroacyl-[acyl-carrier protein] -> NAD + Acyl-[acyl-carrier protein]  (cytosol)
   Genes: k141_10443_208_966

24. (3R)-3-Hydroxypalmitoyl-[acyl-carrier protein] hydro-lyase, EC 4.2.1.59, 4.2.1.58, 4.2.1.60, 4.2.1.61
   R-3-hydroxypalmitoyl-acyl-carrierprotein- <-> H2O + 2-Hexadecenoyl-[acyl-carrier protein]  (cytosol)

25. rxn07579, EC 1.3.1.9
   H+ + NADH + (2E)-Octadecenoyl-[acp] -> NAD + Stearoyl-[acyl-carrier protein]  (cytosol)
   Genes: k141_10443_208_966

26. 3-hydroxyacyl-[acyl-carrier-protein] dehydratase (n-C12:1), EC 4.2.1.59, 4.2.1.58, 4.2.1.60, 4.2.1.61
   (R)-3-hydroxy-cis-dodec-5-enoyl-[acyl-carrier protein] -> H2O + trans-3-cis-5-dodecenoyl-[acyl-carrier protein]  (cytosol)

27. enoyl-[acyl-carrier-protein] reductase (NADH) (n-C12:1), EC 1.3.1.9
   H+ + NADH + trans-3-cis-5-dodecenoyl-[acyl-carrier protein] <-> NAD + cis-dodec-5-enoyl-[acyl-carrier protein]  (cytosol)
   Genes: k141_10443_208_966

28. 3-oxoacyl-[acyl-carrier-protein] synthase (n-C14:1), EC 2.3.1.179, 2.3.1.41
   H+ + Malonyl-acyl-carrierprotein- + cis-dodec-5-enoyl-[acyl-carrier protein] -> CO2 + ACP + 3-oxo-cis-myristol-7-eoyl-[acyl-carrier protein]  (cytosol)
   Genes: k141_5185_2465_3655

29. 3-hydroxyacyl-[acyl-carrier-protein] dehydratase (n-C14:1), EC 4.2.1.59, 4.2.1.58, 4.2.1.60, 4.2.1.61
   (R)-3-hydroxy-cis-myristol-7-eoyl-[acyl-carrier protein] -> H2O + trans-3-cis-7-myristoleoyl-[acyl-carrier protein]  (cytosol)

30. enoyl-[acyl-carrier-protein] reductase (NADH) (n-C14:1), EC 1.3.1.9
   H+ + NADH + trans-3-cis-7-myristoleoyl-[acyl-carrier protein] <-> NAD + Tetradecenoyl-ACP  (cytosol)
   Genes: k141_10443_208_966

31. 3-oxoacyl-[acyl-carrier-protein] synthase (n-C16:1), EC 2.3.1.179, 2.3.1.41
   H+ + Malonyl-acyl-carrierprotein- + Tetradecenoyl-ACP -> CO2 + ACP + 3-oxo-cis-palm-9-eoyl-[acyl-carrier protein]  (cytosol)
   Genes: k141_5185_2465_3655

32. 3-hydroxyacyl-[acyl-carrier-protein] dehydratase (n-C16:1), EC 4.2.1.59, 4.2.1.58, 4.2.1.60, 4.2.1.61
   (R)-3-hydroxy-cis-palm-9-eoyl-[acyl-carrier protein] -> H2O + trans-3-cis-9-palmitoleoyl-[acyl-carrier protein]  (cytosol)

33. enoyl-[acyl-carrier-protein] reductase (NADH) (n-C16:1), EC 1.3.1.9
   H+ + NADH + trans-3-cis-9-palmitoleoyl-[acyl-carrier protein] <-> NAD + Hexadecenoyl-ACP  (cytosol)
   Genes: k141_10443_208_966

34. 3-oxoacyl-[acyl-carrier-protein] synthase (n-C18:1), EC 2.3.1.179, 2.3.1.41
   H+ + Malonyl-acyl-carrierprotein- + Hexadecenoyl-ACP -> CO2 + ACP + 3-oxo-cis-vacc-11-enoyl-[acyl-carrier protein]  (cytosol)
   Genes: k141_5185_2465_3655

35. 3-hydroxyacyl-[acyl-carrier-protein] dehydratase (n-C18:0), EC 4.2.1.59, 4.2.1.58, 4.2.1.60, 4.2.1.61
   R-3-Hydroxyoctadecanoyl-acyl-carrierprotein- -> H2O + trans-octadec-2-enoyl-[acyl-carrier protein]  (cytosol)

36. 3-hydroxyacyl-[acyl-carrier-protein] dehydratase (n-C18:1), EC 4.2.1.59, 4.2.1.58, 4.2.1.60, 4.2.1.61
   (R)-3-hydroxy-cis-vacc-11-enoyl-[acyl-carrier protein] -> H2O + trans-3-cis-11-vacceoyl-[acyl-carrier protein]  (cytosol)

37. enoyl-[acyl-carrier-protein] reductase (NADH) (n-C18:1), EC 1.3.1.9
   H+ + NADH + trans-3-cis-11-vacceoyl-[acyl-carrier protein] <-> NAD + Octadecenoyl-ACP  (cytosol)
   Genes: k141_10443_208_966

38. 3-oxoacyl-[acyl-carrier-protein] synthase (n-C12:1), EC 2.3.1.179, 2.3.1.41
   H+ + Malonyl-acyl-carrierprotein- + cis-dec-3-enoyl-[acyl-carrier protein] -> CO2 + ACP + 3-oxo-cis-dodec-5-enoyl-[acyl-carrier protein]  (cytosol)
   Genes: k141_5185_2465_3655

39. b-ketoacyl synthetase (Iso-C14:0), EC 2.3.1.179, 2.3.1.41
   12 H+ + 8 NADPH + 4 Malonyl-acyl-carrierprotein- + Iso-C6:0 ACP -> 4 H2O + 8 NADP + 4 CO2 + 4 ACP + Iso-C14:0 ACP  (cytosol)
   Genes: k141_5185_2465_3655

40. b-ketoacyl synthetase (Iso-C15:0), EC 2.3.1.179, 2.3.1.41
   12 H+ + 8 NADPH + 4 Malonyl-acyl-carrierprotein- + Iso-C7:0 ACP -> 4 H2O + 8 NADP + 4 CO2 + 4 ACP + iso-C15:0 ACP  (cytosol)
   Genes: k141_5185_2465_3655

41. b-ketoacyl synthetase (C15:0), EC 2.3.1.179, 2.3.1.41
   15 H+ + 10 NADPH + 5 Malonyl-acyl-carrierprotein- + Fatty Acid (n-C5:0 ACP) -> 5 H2O + 10 NADP + 5 CO2 + 5 ACP + pentadecanoyl-ACP (n-C15:0ACP)  (cytosol)
   Genes: k141_5185_2465_3655

42. b-ketoacyl synthetase (Iso-C16:0), EC 2.3.1.179, 2.3.1.41
   15 H+ + 10 NADPH + 5 Malonyl-acyl-carrierprotein- + Iso-C6:0 ACP -> 5 H2O + 10 NADP + 5 CO2 + 5 ACP + Iso-C16:0 ACP  (cytosol)
   Genes: k141_5185_2465_3655

43. b-ketoacyl synthetase (C17:0), EC 2.3.1.179, 2.3.1.41
   18 H+ + 12 NADPH + 6 Malonyl-acyl-carrierprotein- + Fatty Acid (n-C5:0 ACP) -> 6 H2O + 12 NADP + 6 CO2 + 6 ACP + heptadecanoyl-ACP (n-C17:0ACP)  (cytosol)
   Genes: k141_5185_2465_3655

44. MALONYL-ACPDECARBOX-RXN, EC 2.3.1.179, 2.3.1.41
   H+ + Malonyl-acyl-carrierprotein- -> CO2 + Acetyl-ACP  (cytosol)
   Genes: k141_5185_2465_3655

45. Acyl-[acyl-carrier-protein]:malonyl-[acyl-carrier-protein] C-acyltransferase (decarboxylating), EC 2.3.1.179, 2.3.1.41
   H+ + Malonyl-acyl-carrierprotein- + Acetyl-ACP -> CO2 + ACP + Acetoacetyl-ACP  (cytosol)
   Genes: k141_5185_2465_3655